One subsystem of AGORA2 Lactobacillus paracasei subsp paracasei Lpp120, a genome-scale metabolic model of Lactobacillus paracasei subsp paracasei Lpp120, version 2.01: 11 reactions and 15 genes.
Reactions are grouped by the subsystem they have in other AGORA2 strains.

- methanol + Nicotinamide adenine dinucleotide <=> formaldehyde + proton + Nicotinamide adenine dinucleotide - reduced in the cytoplasm. Alcohol Dehydrogenase (Methanol) (EC 1.1.1.244), encoded by WP_003592779.1. Rhea 19404; KEGG R00605; MetaNetX MNXR95708.
- Amide + Water <=> R total + Ammonium in the cytoplasm. Amide hydrolase, encoded by LPP120_RS01505 or WP_011674934.1 or WP_016387209.1 or WP_003566065.1 or LPP120_RS01975 or WP_003583296.1.
- L-arginine + Glyceraldehyde 3-phosphate <=> proton + L-N2-(2-Carboxyethyl)arginine + hydrogenphosphate in the cytoplasm. D-Glyceraldehyde 3-phosphate phosphatase, encoded by LPP120_RS00205 or WP_016387646.1.
- Carbon dioxide + Water <=> proton + Bicarbonate in the cytoplasm. Carboxylic Acid Dissociation (EC 4.2.1.1), encoded by WP_003577942.1 or LPP120_RS04035. MetaNetX MNXR2856.
- Peptidylproline-(Omega=0) <=> Peptidylproline-(Omega=180) in the cytoplasm. Peptidylproline Cis-Trans-Isomerase (EC 5.2.1.8), encoded by WP_003565921.1. Rhea 16240; KEGG R04273.
- 2-Hydroxymethylnaphthalene + Nicotinamide adenine dinucleotide <=> 2-Naphthaldehyde + proton + Nicotinamide adenine dinucleotide - reduced in the cytoplasm. alcohol:NAD+ oxidoreductase, encoded by LPP120_RS08695 or LPP120_RS0113295.
- 1-Hydroxymethylnaphthalene + Nicotinamide adenine dinucleotide <=> 1-Naphthaldehyde + proton + Nicotinamide adenine dinucleotide - reduced in the cytoplasm. alcohol:NAD+ oxidoreductase, encoded by LPP120_RS08695 or LPP120_RS0113295.
- Primary alcohol + Nicotinamide adenine dinucleotide <=> Aldehyde + proton + Nicotinamide adenine dinucleotide - reduced in the cytoplasm. primary_alcohol:NAD+ oxidoreductase, encoded by LPP120_RS0113295 or LPP120_RS08695.
- Secondary alcohol + Nicotinamide adenine dinucleotide <=> proton + Ketone + Nicotinamide adenine dinucleotide - reduced in the cytoplasm. Secondary_alcohol:NAD+ oxidoreductase, encoded by LPP120_RS0113295 or LPP120_RS08695.
- D-tagatofuranose 6-phosphate(2-) + CTP <=> D-tagatofuranose 1,6-bisphosphate(4-) + CDP + proton in the cytoplasm. CTP:D-Tagatose 6-Phosphate 1-Phosphotransferase, encoded by LPP120_RS10805. MetaNetX MNXR105355.
- D-tagatofuranose 6-phosphate(2-) + ITP(3-) <=> D-tagatofuranose 1,6-bisphosphate(4-) + proton + IDP(3-) in the cytoplasm. ITP:D-Tagatose 6-Phosphate 1-Phosphotransferase, encoded by LPP120_RS10805. MetaNetX MNXR105356.

Subsystem: Miscellaneous